One subsystem of AGORA2 Escherichia coli DEC3C, a genome-scale metabolic model of Escherichia coli DEC3C, version 2.01: 8 reactions and 9 genes.

1. CMP-N-acetylneuraminate:alpha-N-acetylneuraminyl-2,3-beta-D-galactoside alpha-2,8-N-acetylneuraminyltransferase
   CMP-N-acetyl-beta-neuraminate(2-) + alpha-N-acetylneuraminosyl-(2->3)-beta-D-galactosyl-(1->4)-beta-D-glucosylceramide(1-) <-> CMP + GD3 + proton  (cytosol)
   Genes: WP_000347215.1 or BC35_RS22060

2. CMP-N-acetylneuraminate:alpha-N-acetylneuraminyl-2,3-beta-D-galactoside alpha-2,8-N-acetylneuraminyltransferase
   alpha-N-Acetylneuraminyl-2,3-beta-D-galactosyl-R + CMP-N-acetyl-beta-neuraminate(2-) <-> alpha-N-Acetylneuraminyl-2,8-alpha-N-acetylneuraminyl-2,3-beta-D- galactosyl-R + CMP + proton  (cytosol)
   Genes: WP_000347215.1 or BC35_RS22060

3. Acylneuraminyl hydrolase
   N-acetylneuraminate + GT1b <-> GQ1 + Water  (cytosol)
   Genes: WP_000871478.1

4. Acylneuraminyl hydrolase
   N-acetylneuraminate + D-galactosyl-N-acylsphingosine + proton <-> N-Acetylneuraminyl-Galactosylceramide + Water  (cytosol)
   Genes: WP_000871478.1

5. beta-L-galactose-1-phosphate phosphohydrolase
   D-galactopyranose 1-phosphate + Water <-> L-Galactose + hydrogenphosphate  (cytosol)
   Genes: WP_001302045.1

6. Dolichyl-beta-D-mannosyl-phosphate dolichylphosphohydrolase
   Dolichyl phosphate D-mannose, human liver homolog + 10 Water <-> dolichyl phosphate(2-) + 10 proton + 10 D-Mannose  (cytosol)
   Genes: WP_001302384.1

7. D-Galactosyl-N-acetyl-D-galactosaminyl-(N-acetylneuraminyl)-D- galactosyl-D-glucosylceramide galactohydrolase
   ganglioside GM1 + Water <-> N-Acetyl-D-galactosaminyl-1,4-beta-N-acetylneuraminyl-2,3-alpha-D- galactosyl-1,4-beta-D-glucosylceramide + D-Galactose  (cytosol)
   Genes: WP_000177948.1 or BC35_RS22435

8. UDP-alpha-D-galactose:D-galactosyl-(1->4)-beta-D-glucosyl-R 3-beta-galactosyltransferase
   D-Galactosyl-1,4-beta-D-glucosyl-R + UDP-D-galactose(2-) <-> D-Galactosyl-1,3-beta-D-galactosyl-1,4-beta-D-glucosyl-R + proton + UDP  (cytosol)
   Genes: WP_000139661.1 or BC35_RS23085

Genes: WP_000347215.1, BC35_RS22060, WP_000871478.1, WP_001302045.1, WP_001302384.1, WP_000177948.1, BC35_RS22435, WP_000139661.1, BC35_RS23085

Subsystem: N-glycan degradation